A KEGG organism pathway
Organism: Sphingobacterium zhuxiongii (Prokaryotes > Bacteria > Bacteroidota > Sphingobacterium)
The steps and any description are KEGG's general ones. This genome's genes are matched to them by orthology.

[Reaction sequence 1 (genes listed for only part of it)]
1. Sulfate => Adenylyl sulfate. ATP + Sulfate <=> Diphosphate + Adenylyl sulfate (R00529, EC 2.7.7.4). Catalysed by sulfate adenylyltransferase subunit 1: GFH32_09770; sulfate adenylyltransferase subunit 2: cysD (GFH32_09775).
2. Adenylyl sulfate => 3'-Phosphoadenylyl sulfate. Reaction R00509. No gene is listed for this step.
3. 3'-Phosphoadenylyl sulfate => Sulfite. Thioredoxin + 3'-Phosphoadenylyl sulfate <=> Thioredoxin disulfide + Sulfite + Adenosine 3',5'-bisphosphate (R02021, EC 1.8.4.8). Catalysed by phosphoadenosine phosphosulfate reductase: GFH32_09780.
4. Sulfite => Hydrogen sulfide. Hydrogen sulfide + 3 NADP+ + 3 H2O <=> Sulfite + 3 NADPH + 3 H+ (R00858, EC 1.8.1.2). Catalysed by sulfite reductase (NADPH) flavoprotein alpha-component: GFH32_11855. Alternatively: Hydrogen sulfide + 6 Oxidized ferredoxin + 3 H2O <=> Sulfite + 6 Reduced ferredoxin + 6 H+ (R00859, EC 1.8.7.1). Catalysed by sulfite reductase (ferredoxin): GFH32_09795.

[Further reactions]
  Hydrogen sulfide => L-Cysteine. O-Acetyl-L-serine + Hydrogen sulfide <=> L-Cysteine + Acetate (R00897, EC 2.5.1.47). Catalysed by cysteine synthase: GFH32_12790.

The pathway described above: Sulfur cycle - Sphingobacterium zhuxiongii
KEGG pathway sphe01320
Class: Pathway map

[Modules complete in this genome]
  Cysteine biosynthesis, serine => cysteine (M00021)
